Inorganic Ion Transport and Metabolism in Pseudomonas putida KT2440
Subsystem of Nogales2008 - Genome-scale metabolic network of Pseudomonas putida (iJN746) (ankueken/concordant_complexes), a genome-scale metabolic model of Pseudomonas putida KT2440. It holds 14 reactions and 23 genes.
The model file names no subsystems; reactions are grouped by the subsystem or pathway that their identifiers have in BiGG, VMH, KEGG or MetaCyc, so a group may be only a fragment of its pathway.

- Co2+ [periplasm] → Co2+ [cytosol]. cobalt transport in via permease (no H+), encoded by PP_2955.
- Reduced FMN + Isethionic acid + O2 → FMN + Glycolaldehyde + H2O + H+ + Sulfite in the cytosol. FMNH2-dependent monooxygenase (EC 1.14.14.5), encoded by PP_0238.
- Reduced FMN + methanesulfonate + O2 → Formaldehyde + FMN + H2O + H+ + Sulfite in the cytosol. FMNH2-dependent monooxygenase (methanesulfonate) (EC 1.14.14.34, 1.14.14.5, 1.14.14.), encoded by PP_0238.
- ethanesulfonate + Reduced FMN + O2 → Acetaldehyde + FMN + H2O + H+ + Sulfite in the cytosol. FMNH2-dependent monooxygenase (ethanesulfonate), encoded by PP_0238.
- 3 H+ [periplasm] + 2 Sodium [cytosol] → 3 H+ [cytosol] + 2 Sodium [periplasm]. sodium proton antiporter (H:NA is 1.5) (periplasm), encoded by PP_4031.
- 2 H+ [periplasm] + Sodium [cytosol] → 2 H+ [cytosol] + Sodium [periplasm]. sodium proton antiporter (H:NA is 2) (periplasm), encoded by PP_1132.
- Ammonium [periplasm] ⇌ Ammonium [cytosol]. ammonia reversible transport (periplasm), encoded by PP_5233.
- ATP [cytosol] + H2O [cytosol] + nickel [periplasm] → ADP [cytosol] + H+ [cytosol] + nickel [cytosol] + Phosphate [cytosol]. nickel transport via ABC system (uptake, periplasm) (EC 3.6.3.24), encoded by PP_3345 and PP_3342 and PP_3344 and PP_3343 and PP_3346.
- H+ [periplasm] + Nitrite [periplasm] ⇌ H+ [cytosol] + Nitrite [cytosol]. nitrite transport in via proton symport, reversible (periplasm), encoded by PP_1156.
- O2 [periplasm] ⇌ O2 [cytosol]. o2 transport via diffusion (periplasm), no gene assigned.
- H+ [periplasm] + Phosphate [periplasm] ⇌ H+ [cytosol] + Phosphate [cytosol]. phosphate reversible transport via symport (periplasm), no gene assigned.
- ATP [cytosol] + H2O [cytosol] + Phosphate [periplasm] → ADP [cytosol] + H+ [cytosol] + 2 Phosphate [cytosol]. phosphate transport via ABC system (uptake, periplasm) (EC 3.6.3.27), encoded by (PP_2657 and PP_2659 and PP_2656 and PP_2658) or (PP_5326 and PP_5328 and PP_5329 and PP_5327).
- ATP [cytosol] + H2O [cytosol] + Sulfate [periplasm] → ADP [cytosol] + H+ [cytosol] + Phosphate [cytosol] + Sulfate [cytosol]. sulfate transport via ABC system (periplasm) (EC 3.6.3.25), encoded by PP_5171 and PP_5168 and PP_5170 and PP_5169.
- ATP [cytosol] + H2O [cytosol] + Thiosulfate [periplasm] → ADP [cytosol] + H+ [cytosol] + Phosphate [cytosol] + Thiosulfate [cytosol]. thiosulfate transport via ABC system (periplasm) (EC 3.6.3.25), encoded by PP_5171 and PP_5168 and PP_5170 and PP_5169.

Genes: PP_2955, PP_0238, PP_4031, PP_1132, PP_5233, PP_3345, PP_3342, PP_3344, PP_3343, PP_3346, PP_1156, PP_2657, PP_2659, PP_2656, PP_2658, PP_5326, PP_5328, PP_5329, PP_5327, PP_5171, PP_5168, PP_5170, PP_5169